A KEGG organism pathway
Organism: Helicobacter pylori F32 (Prokaryotes > Bacteria > Campylobacterota > Helicobacter)
The steps and any description are KEGG's general ones. This genome's genes are matched to them by orthology.

Reaction sequence 1:
Step 1: D-Fructose 6-phosphate => D-Glucosamine 6-phosphate. L-Glutamine + D-Fructose 6-phosphate <=> L-Glutamate + D-Glucosamine 6-phosphate (R00768, EC 2.6.1.16). Catalysed by glutamine---fructose-6-phosphate transaminase (isomerizing): glmS (HPF32_1417).
Step 2: D-Glucosamine 6-phosphate <=> alpha-D-Glucosamine 1-phosphate. alpha-D-Glucosamine 1-phosphate <=> D-Glucosamine 6-phosphate (R02060, EC 5.4.2.10). Catalysed by phosphoglucosamine mutase: glmM (HPF32_0085).
Step 3: alpha-D-Glucosamine 1-phosphate => N-Acetyl-alpha-D-glucosamine 1-phosphate. Acetyl-CoA + alpha-D-Glucosamine 1-phosphate <=> CoA + N-Acetyl-alpha-D-glucosamine 1-phosphate (R05332, EC 2.3.1.157). Catalysed by bifunctional UDP-N-acetylglucosamine pyrophosphorylase / glucosamine-1-phosphate N-acetyltransferase: glmU (HPF32_0639).
Step 4: N-Acetyl-alpha-D-glucosamine 1-phosphate => UDP-N-acetyl-alpha-D-glucosamine. UTP + N-Acetyl-alpha-D-glucosamine 1-phosphate <=> Diphosphate + UDP-N-acetyl-alpha-D-glucosamine (R00416, EC 2.7.7.23). Catalysed by bifunctional UDP-N-acetylglucosamine pyrophosphorylase / glucosamine-1-phosphate N-acetyltransferase: glmU.
Step 5: UDP-N-acetyl-alpha-D-glucosamine => UDP-N-acetyl-3-(1-carboxyvinyl)-D-glucosamine. Phosphoenolpyruvate + UDP-N-acetyl-alpha-D-glucosamine <=> UDP-N-acetyl-3-(1-carboxyvinyl)-D-glucosamine + Orthophosphate (R00660, EC 2.5.1.7). Catalysed by UDP-N-acetylglucosamine 1-carboxyvinyltransferase: murA (HPF32_0671).
Step 6: UDP-N-acetyl-3-(1-carboxyvinyl)-D-glucosamine => UDP-N-acetylmuramate. UDP-N-acetylmuramate + NAD+ <=> UDP-N-acetyl-3-(1-carboxyvinyl)-D-glucosamine + NADH + H+ (R03191, EC 1.3.1.98). Catalysed by UDP-N-acetylmuramate dehydrogenase: murB (HPF32_1305). Alternatively: UDP-N-acetylmuramate + NADP+ <=> UDP-N-acetyl-3-(1-carboxyvinyl)-D-glucosamine + NADPH + H+ (R03192, EC 1.3.1.98). Catalysed by UDP-N-acetylmuramate dehydrogenase: murB.

Reaction sequence 2:
Step 1: alpha-D-Glucose => alpha-D-Glucose 6-phosphate. ATP + alpha-D-Glucose <=> ADP + alpha-D-Glucose 6-phosphate (R01786, EC 2.7.1.2). Catalysed by glucokinase: glk (HPF32_1039).
Step 2: alpha-D-Glucose 6-phosphate <=> D-Glucose 1-phosphate. D-Glucose 1-phosphate <=> alpha-D-Glucose 6-phosphate (R00959, EC 5.4.2.2). Catalysed by phosphomannomutase / phosphoglucomutase: algC (HPF32_1205).
Step 3: D-Glucose 1-phosphate <=> UDP-glucose. UTP + D-Glucose 1-phosphate <=> Diphosphate + UDP-glucose (R00289, EC 2.7.7.9). Catalysed by UTP--glucose-1-phosphate uridylyltransferase: galU (HPF32_0673).

Reaction sequence 3 (genes listed for only part of it):
Step 1: D-Mannose => D-Mannose 6-phosphate. Reaction R01326. No gene is listed for this step.
Step 2: D-Mannose 6-phosphate <=> D-Mannose 1-phosphate (R01818, EC 5.4.2.8). Catalysed by phosphomannomutase / phosphoglucomutase: algC.
Step 3: D-Mannose 1-phosphate <=> GDP-mannose. GTP + D-Mannose 1-phosphate <=> Diphosphate + GDP-mannose (R00885, EC 2.7.7.13). Catalysed by mannose-1-phosphate guanylyltransferase: algA (HPF32_1274).

Further reactions:
UDP-glucose <=> UDP-alpha-D-galactose (R00291, EC 5.1.3.2). Catalysed by UDP-glucose 4-epimerase: galE (HPF32_1031).
alpha-D-Glucose 6-phosphate <=> beta-D-Fructose 6-phosphate (R02740, EC 5.3.1.9). Catalysed by glucose-6-phosphate isomerase: pgi (HPF32_1101).
alpha-D-Glucose 6-phosphate <=> D-Fructose 6-phosphate (R13199, EC 5.3.1.9). Catalysed by glucose-6-phosphate isomerase: pgi.
GDP-L-fucose <=> GDP-4-dehydro-6-deoxy-D-mannose. GDP-L-fucose + NADP+ <=> GDP-4-dehydro-6-deoxy-D-mannose + NADPH + H+ (R05692, EC 1.1.1.271). Catalysed by GDP-L-fucose synthase: nolK (HPF32_1272).

Other genes on the map:
wbpB (HPF32_0643): putative lipopolysaccharide biosynthesis protein [K13016; EC 1.1.1.335]
flmA (HPF32_0807): UDP-GlcNAc C6 dehydratase [K15894; EC 4.2.1.115]
HPF32_1026: spore coat polysaccharide biosynthesis protein C [K15895; EC 2.6.1.92]
flaG-1 (HPF32_0977): flagellar biosynthesis protein G [K15896; EC 2.3.1.202]
neuA-2 (HPF32_0978): CMP-N-acetylneuraminic acid synthetase [K15897; EC 3.6.1.57]
neuB (HPF32_0188): sialic acid synthase [K15898; EC 2.5.1.97]
neuA (HPF32_0979): CMP-N-acetylneuraminic acid synthetase [K15899; EC 2.7.7.81]
gmd (HPF32_1273): GDP-D-mannose dehydratase [K01711; EC 4.2.1.47]

This pathway is Amino sugar and nucleotide sugar metabolism - Helicobacter pylori F32.
KEGG pathway heq00520
Class: Metabolism > Glycan biosynthesis and metabolism

Modules complete in this genome:
UDP-Glc biosynthesis, Glc => UDP-Glc (M00549)
UDP-GlcNAc biosynthesis, prokaryotes, Fru-6P => UDP-GlcNAc (M00909)
UDP-MurNAc biosynthesis, Fru-6P => UDP-MurNAc (M00995)
